One subsystem of AGORA2 Ruminococcus flavefaciens ATCC 19208, a genome-scale metabolic model of Ruminococcus flavefaciens ATCC 19208, version 2.01: 9 reactions and 16 genes.

- 2-Hydroxybutyrate + NAD+ ⇌ 2-Oxobutanoate + H+ + NADH in the cytosol. 2-Hydroxybutyrate:NAD+ Oxidoreductase (EC 1.1.1.27), encoded by g.210295.CDS.743.
- 2-Oxobutanoate + CoA → Formate + Propanoyl-CoA in the cytosol. 2-Oxobutanoate formate lyase (EC 2.3.1.54), encoded by g.210295.CDS.2445 or g.210295.CDS.2203.
- phosphate + Propanoyl-CoA → CoA + Propanoyl phosphate in the cytosol. Phosphate acetyltransferase (EC 2.3.1.8), encoded by g.210295.CDS.63.
- ADP + Propanoyl phosphate ⇌ ATP + Propionate in the cytosol. Propionate kinase (EC 2.7.2.1), encoded by g.210295.CDS.2724.
- ATP + CoA + Propionate → ADP + phosphate + Propanoyl-CoA in the cytosol. Acetate Coenzyme A Ligase (ADP-Forming) (EC 6.2.1.13), encoded by g.210295.CDS.2210 and unknown gene.
- (S)-methylmalonyl-CoA(5-) + Pyruvate ⇌ Oxaloacetate + Propanoyl-CoA in the cytosol. S 2 Methyl 3 oxopropanoyl CoA pyruvate carboxyltransferase, encoded by g.210295.CDS.1128.
- Malonyl-CoA + Pyruvate ⇌ Acetyl-CoA + Oxaloacetate in the cytosol. Malonyl CoA pyruvate carboxytransferase, encoded by g.210295.CDS.1128.
- Acetoacetate + ATP + CoA → Acetoacetyl-CoA + AMP + Diphosphate in the cytosol. Acetoacetyl Coenzyme A:Acetate Coa-Transferase (EC 6.2.1.16), encoded by (g.210295.CDS.239 or g.210295.CDS.2846 or g.210295.CDS.1598 or g.210295.CDS.1871 or g.210295.CDS.164 or g.210295.CDS.409 or g.210295.CDS.394 or g.210295.CDS.1764) and unknown gene.
- CoA + 3-oxopropanoate + NADP+ ⇌ H+ + Malonyl-CoA + NADPH in the cytosol. 3-Oxopropanoate:NADP+ oxidoreductase (decarboxylating, CoA-acetylating), encoded by g.210295.CDS.1129.

Subsystem: Propanoate metabolism